Drug metabolism in Homo sapiens (part 3 of 4)
Subsystem of Generic genome-scale metabolic model of Homo sapiens (QuantitativeBiology/ai-hackathon-humangem), a genome-scale metabolic model of Homo sapiens. It holds 572 reactions and 54 genes.

290. cytochrome P450 (atorvastatin-lactone) (MAR12397), EC 1.14.13.-, 1.14.14.1
   H+ + NADPH + O2 + atorvastatin-lactone => H2O + NADP+ + 4-hydroxy-atorvastatin-lactone / para-hydroxy-atorvastatin lactone  (endoplasmic reticulum)
   Genes: CYP3A5 or CYP3A4
   Evidence: PMID 14531725, 9804052, 12036392, 15998357, 16388406, 18720283

291. 4HATVLACitr (MAR12905)
   4-hydroxy-atorvastatin-lactone / para-hydroxy-atorvastatin lactone [endoplasmic reticulum] <=> 4-hydroxy-atorvastatin-lactone / para-hydroxy-atorvastatin lactone [cytosol]

292. conversion of 4-hydroxy-atorvastatin-lactone to its acid form in hepatocytes (MAR12393), EC 3.1.1.2
   H2O + 4-hydroxy-atorvastatin-lactone / para-hydroxy-atorvastatin lactone => H+ + 4-hydroxy-atorvastatin-acid / para-hydroxy-atorvastatin acid  (cytosol)
   Genes: PON3
   Evidence: PMID 11038166, 14531725, 11950779

293. efflux of 4-hydroxy-atorvastatin-acid into bile (MAR12394)
   ATP [cytosol] + H2O [cytosol] + 4-hydroxy-atorvastatin-acid / para-hydroxy-atorvastatin acid [cytosol] => ADP [cytosol] + H+ [cytosol] + Pi [cytosol] + 4-hydroxy-atorvastatin-acid / para-hydroxy-atorvastatin acid [extracellular]
   Genes: ABCC2 or ABCB1
   Evidence: PMID 17470524, 16258024

294. efflux of 4-hydroxy-atorvastatin-acid into portal blood (MAR12395)
   4-hydroxy-atorvastatin-acid / para-hydroxy-atorvastatin acid [cytosol] <=> 4-hydroxy-atorvastatin-acid / para-hydroxy-atorvastatin acid [extracellular]
   Evidence: PMID 14531725, 9804052, 12036392, 18720283

295. conversion of 4-hydroxy-atorvastatin-lactone to its acid form in hepatocytes (MAR12398)
   ATP + 4-hydroxy-atorvastatin-acid / para-hydroxy-atorvastatin acid => AMP + PPi + 4-hydroxy-atorvastatin-lactone / para-hydroxy-atorvastatin lactone  (cytosol)
   Evidence: PMID 11038166, 14531725, 11950779

296. efflux of 4-hydroxy-atorvastatin-lactone into bile (MAR12399)
   ATP [cytosol] + H2O [cytosol] + 4-hydroxy-atorvastatin-lactone / para-hydroxy-atorvastatin lactone [cytosol] => ADP [cytosol] + H+ [cytosol] + Pi [cytosol] + 4-hydroxy-atorvastatin-lactone / para-hydroxy-atorvastatin lactone [extracellular]
   Genes: ABCC2 or ABCB1
   Evidence: PMID 17470524, 16258024

297. efflux of 4-hydroxy-atorvastatin-lactone into portal blood (MAR12400)
   4-hydroxy-atorvastatin-lactone / para-hydroxy-atorvastatin lactone [cytosol] <=> 4-hydroxy-atorvastatin-lactone / para-hydroxy-atorvastatin lactone [extracellular]
   Evidence: PMID 14531725, 9804052, 12036392, 18720283

298. 4HATVACIDitr (MAR12904)
   4-hydroxy-atorvastatin-acid / para-hydroxy-atorvastatin acid [endoplasmic reticulum] <=> 4-hydroxy-atorvastatin-acid / para-hydroxy-atorvastatin acid [cytosol]

299. UDP glucuronosyltransferase (atorvastatin-lactone) (MAR12517), EC 2.4.1.17
   UDP-glucuronate + atorvastatin-lactone => H+ + UDP + atorvastatin-lactone-ether-glucuronide / G3  (endoplasmic reticulum)
   Genes: UGT2B7 or UGT1A1 or UGT1A8 or UGT1A3 or UGT1A4
   Evidence: PMID 17470524

300. atorvastatin-lactone-ether... hydrolysis (MAR12521)
   H2O + atorvastatin-lactone-ether-glucuronide / G3 => glucuronate + atorvastatin-lactone  (endoplasmic reticulum)
   Evidence: PMID 17470524

301. ATVACIDitr (MAR13009)
   atorvastatin-acid [cytosol] <=> atorvastatin-acid [endoplasmic reticulum]

302. oxidation of atorvastatin acid to 2-hydroxy-atorvastatin-acid in hepatocytes (MAR12342), EC 1.14.13.-, 1.14.14.1
   H+ + NADPH + O2 + atorvastatin-acid => H2O + NADP+ + 2-hydroxy-atorvastatin-acid / ortho-hydroxy-atorvastatin acid  (endoplasmic reticulum)
   Genes: CYP3A5 or CYP2C8 or CYP3A4
   Evidence: PMID 14531725, 9804052, 12036392, 15998357, 16388406, 18720283

303. glucuronidation of 2-hydroxy-atorvastatin-acid in hepatocytes (MAR12340), EC 2.4.1.17
   UDP-glucuronate + 2-hydroxy-atorvastatin-acid / ortho-hydroxy-atorvastatin acid => UDP + 2-hydroxy-atorvastatin-acyl-glucuronide  (endoplasmic reticulum)
   Genes: UGT1A3 or UGT1A4
   Evidence: PMID 17470524, 16258024

304. 2HATVACIDGLUCitr (MAR12884)
   2-hydroxy-atorvastatin-acyl-glucuronide [endoplasmic reticulum] <=> 2-hydroxy-atorvastatin-acyl-glucuronide [cytosol]

305. efflux of 2-hydroxy-atorvastatin-acyl-glucuronide into bile (MAR12341)
   ATP [cytosol] + H2O [cytosol] + 2-hydroxy-atorvastatin-acyl-glucuronide [cytosol] => ADP [cytosol] + H+ [cytosol] + Pi [cytosol] + 2-hydroxy-atorvastatin-acyl-glucuronide [extracellular]
   Genes: ABCC2 or ABCB1
   Evidence: PMID 17470524, 16258024

306. 2HATVACIDitr (MAR13026)
   2-hydroxy-atorvastatin-acid / ortho-hydroxy-atorvastatin acid [endoplasmic reticulum] <=> 2-hydroxy-atorvastatin-acid / ortho-hydroxy-atorvastatin acid [cytosol]

307. conversion of 2-hydroxy-atorvastatin-acid to its lactone form in hepatocytes (MAR12339)
   ATP + 2-hydroxy-atorvastatin-acid / ortho-hydroxy-atorvastatin acid => AMP + PPi + 2-hydroxy-atorvastatin-lactone / ortho-hydroxy-atorvastatin lactone  (cytosol)
   Evidence: PMID 11038166, 14531725, 11950779

308. conversion of 2-hydroxy-atorvastatin-lactone to its acid form in hepatocytes (MAR12343), EC 3.1.1.2
   H2O + 2-hydroxy-atorvastatin-lactone / ortho-hydroxy-atorvastatin lactone => H+ + 2-hydroxy-atorvastatin-acid / ortho-hydroxy-atorvastatin acid  (cytosol)
   Genes: PON3
   Evidence: PMID 11038166, 14531725, 11950779

309. efflux of 2-hydroxy-atorvastatin-acid into bile (MAR12344)
   ATP [cytosol] + H2O [cytosol] + 2-hydroxy-atorvastatin-acid / ortho-hydroxy-atorvastatin acid [cytosol] => ADP [cytosol] + H+ [cytosol] + Pi [cytosol] + 2-hydroxy-atorvastatin-acid / ortho-hydroxy-atorvastatin acid [extracellular]
   Genes: ABCC2 or ABCB1
   Evidence: PMID 17470524, 16258024

310. efflux of 2-hydroxy-atorvastatin-acid into portal blood (MAR12345)
   2-hydroxy-atorvastatin-acid / ortho-hydroxy-atorvastatin acid [cytosol] <=> 2-hydroxy-atorvastatin-acid / ortho-hydroxy-atorvastatin acid [extracellular]
   Evidence: PMID 14531725, 9804052, 12036392, 18720283

311. efflux of 2-hydroxy-atorvastatin-lactone into bile (MAR12350)
   ATP [cytosol] + H2O [cytosol] + 2-hydroxy-atorvastatin-lactone / ortho-hydroxy-atorvastatin lactone [cytosol] => ADP [cytosol] + H+ [cytosol] + Pi [cytosol] + 2-hydroxy-atorvastatin-lactone / ortho-hydroxy-atorvastatin lactone [extracellular]
   Genes: ABCC2 or ABCB1
   Evidence: PMID 17470524, 16258024

312. efflux of 2-hydroxy-atorvastatin-lactone into portal blood (MAR12351)
   2-hydroxy-atorvastatin-lactone / ortho-hydroxy-atorvastatin lactone [cytosol] <=> 2-hydroxy-atorvastatin-lactone / ortho-hydroxy-atorvastatin lactone [extracellular]
   Evidence: PMID 14531725, 9804052, 12036392, 18720283

313. oxidation of atorvastatin acid to 4-hydroxy-atorvastatin-acid in hepatocytes (MAR12392), EC 1.14.13.-, 1.14.14.1
   H+ + NADPH + O2 + atorvastatin-acid => H2O + NADP+ + 4-hydroxy-atorvastatin-acid / para-hydroxy-atorvastatin acid  (endoplasmic reticulum)
   Genes: CYP3A5 or CYP2C8 or CYP3A4
   Evidence: PMID 14531725, 9804052, 12036392, 15998357, 16388406, 18720283

314. UDP glucuronosyltransferase (atorvastatin-acid) (MAR12515), EC 2.4.1.17
   UDP-glucuronate + atorvastatin-acid => UDP + atorvastatin-acyl-glucuronide / G2  (endoplasmic reticulum)
   Genes: UGT2B7 or UGT1A1 or UGT1A8 or UGT1A3 or UGT1A4
   Evidence: PMID 17470524

315. spontaneous conversion of glucuronide (G2) to lactone form of atorvastatin (MAR12519)
   atorvastatin-acyl-glucuronide / G2 => glucuronate + atorvastatin-lactone  (endoplasmic reticulum)
   Evidence: PMID 17470524

316. UDP glucuronosyltransferase (atorvastatin-acid) (MAR12516), EC 2.4.1.17
   2 UDP-glucuronate + atorvastatin-acid => 2 H+ + 2 UDP + atorvastatin-ether-glucuronide -G1  (endoplasmic reticulum)
   Genes: UGT1A9 or UGT1A3 or UGT1A4
   Evidence: PMID 17470524

317. atorvastatin-ether-glucuronide -G1 hydrolysis (MAR12512)
   2 H2O + atorvastatin-ether-glucuronide -G1 => 2 glucuronate + atorvastatin-acid  (endoplasmic reticulum)
   Evidence: PMID 17470524

318. uptake of torasemide into hepatocytes via OAT1 (MAR12867)
   AKG [cytosol] + Na+ [extracellular] + Torasemide [extracellular] <=> AKG [extracellular] + Na+ [cytosol] + Torasemide [cytosol]
   Genes: SLC22A6
   Evidence: PMID 15039295, 16934049, 15592327, 10919840

319. uptake of torasemide into enterocytes via diffusion (MAR12868)
   Torasemide [extracellular] <=> Torasemide [cytosol]

320. TMDitr (MAR12986)
   Torasemide [cytosol] <=> Torasemide [endoplasmic reticulum]

321. tolyl methylhydroxylation of torasemide in hepatocytes (MAR12860), EC 1.14.13.-
   H+ + NADPH + O2 + Torasemide => H2O + NADP+ + Torasemide-M1  (endoplasmic reticulum)
   Genes: CYP2C9
   Evidence: PMID 7891318, 9474471, 15592327, 16969365, 19442083

322. oxidation of torasemide-M1 to M5 in hepatocytes (MAR12864), EC 1.14.13.-
   O2 + Torasemide-M1 => H+ + H2O + Torasemide-M5  (endoplasmic reticulum)
   Genes: CYP2C9
   Evidence: PMID 7891318, 9474471, 15592327, 16969365, 19442083

323. TMDM5itr (MAR12989)
   Torasemide-M5 [cytosol] <=> Torasemide-M5 [endoplasmic reticulum]

324. TMDM1itr (MAR12987)
   Torasemide-M1 [endoplasmic reticulum] <=> Torasemide-M1 [cytosol]

325. hydroxylation of torasemide to torasemide-M3 in hepatocytes (MAR12862)
   H+ + NADPH + O2 + Torasemide => H2O + NADP+ + Torasemide-M3  (endoplasmic reticulum)
   Evidence: PMID 7891318, 9474471, 15592327, 16969365, 19442083

326. TMDM3itr (MAR12988)
   Torasemide-M3 [cytosol] <=> Torasemide-M3 [endoplasmic reticulum]

327. efflux of losartan by P-gp from the enterocytes into lumen (MAR12760), EC 7.6.2.2
   ATP [cytosol] + H2O [cytosol] + Losartan [cytosol] => ADP [cytosol] + H+ [cytosol] + Pi [cytosol] + Losartan [extracellular]
   Genes: ABCB1
   Evidence: PMID 20103563

328. uptake of losartan via diffusion into enterocytes (MAR12773)
   Losartan [extracellular] <=> Losartan [cytosol]
   Evidence: PMID 10725273, 18824524

329. LSTNitr (MAR12959)
   Losartan [cytosol] <=> Losartan [endoplasmic reticulum]

330. oxidation of losartan to active metabolite EXP3174 (M6) in hepatocytes (MAR12756), EC 1.14.13.-
   O2 + Losartan => H+ + H2O + Losartan-E3174/ losartan-M6  (endoplasmic reticulum)
   Genes: CYP2C9 or CYP3A4
   Evidence: PMID 16029066, 7736913, 1352222, 8529329, 7736926, 11408373

331. glucuronidation of losartan-M6 to losartan-M4 in hepatocytes (MAR12765)
   UDP-glucuronate + Losartan-E3174/ losartan-M6 => UDP + Losartan-M4 (glucuronide derivative)  (endoplasmic reticulum)
   Evidence: PMID 16029066, 1352222, 18378273

332. LSTNM4itr (MAR12962)
   Losartan-M4 (glucuronide derivative) [cytosol] <=> Losartan-M4 (glucuronide derivative) [endoplasmic reticulum]

333. LST4EXPitr (MAR13016)
   Losartan-E3174/ losartan-M6 [endoplasmic reticulum] <=> Losartan-E3174/ losartan-M6 [cytosol]

334. formation of losartan-N1-glucuronide in hepatocytes (MAR12758), EC 2.4.1.17
   UDP-glucuronate + Losartan => UDP + Losartan-N1-glucuronide  (endoplasmic reticulum)
   Genes: UGT1A10
   Evidence: PMID 18378273

335. LSTN1GLUCitr (MAR12958)
   Losartan-N1-glucuronide [cytosol] <=> Losartan-N1-glucuronide [endoplasmic reticulum]

336. oxidation of losartan to Losartan-M1 in hepatocytes (MAR12761), EC 1.14.13.-
   H+ + NADPH + O2 + Losartan => H2O + NADP+ + Losartan-M1  (endoplasmic reticulum)
   Genes: CYP2C9 or CYP3A4
   Evidence: PMID 16029066, 1352222, 18378273

337. LSTNM1itr (MAR12960)
   Losartan-M1 [cytosol] <=> Losartan-M1 [endoplasmic reticulum]

338. oxidation of losartan to Losartan-M2 in hepatocytes (MAR12763), EC 1.14.13.-
   H+ + NADPH + O2 + Losartan => H2O + NADP+ + Losartan-M2  (endoplasmic reticulum)
   Genes: CYP2C9 or CYP3A4
   Evidence: PMID 16029066, 1352222, 18378273

339. LSTNM2itr (MAR12961)
   Losartan-M2 [cytosol] <=> Losartan-M2 [endoplasmic reticulum]

340. oxidation of losartan to Losartan-M5 in hepatocytes (MAR12767), EC 1.14.13.-
   H+ + NADPH + O2 + Losartan => H2O + NADP+ + Losartan-M5  (endoplasmic reticulum)
   Genes: CYP2C9 or CYP3A4
   Evidence: PMID 16029066, 1352222, 18378273

341. LSTNM5itr (MAR12963)
   Losartan-M5 [cytosol] <=> Losartan-M5 [endoplasmic reticulum]

342. UDP glucuronosyltransferase (Losartan) (MAR12770), EC 2.4.1.17
   UDP-glucuronate + Losartan => UDP + Losartan-N2-glucuronide / Losartan-M7  (endoplasmic reticulum)
   Genes: UGT2B7 or UGT2B17 or UGT1A9 or UGT1A1 or UGT1A8 or UGT1A10 or UGT1A3 or UGT1A7 or UGT1A4
   Evidence: PMID 16029066, 1352222, 18378273

343. LSTNM7itr (MAR12964)
   Losartan-N2-glucuronide / Losartan-M7 [endoplasmic reticulum] <=> Losartan-N2-glucuronide / Losartan-M7 [cytosol]

344. uptake of Losartan-N2-glucuronide / Losartan-M7 into hepatocytes via diffusion (MAR12769)
   Losartan-N2-glucuronide / Losartan-M7 [extracellular] <=> Losartan-N2-glucuronide / Losartan-M7 [cytosol]
   Evidence: PMID 16029066

345. efflux of Losartan-N1-glucuronide into hepatic vein (MAR12759)
   Losartan-N1-glucuronide [cytosol] <=> Losartan-N1-glucuronide [extracellular]
   Evidence: PMID 9918907, 16029066, 9518174, 1352222

346. efflux of Losartan-M1 into hepatic vein (MAR12762)
   Losartan-M1 [cytosol] <=> Losartan-M1 [extracellular]
   Evidence: PMID 9918907, 16029066, 9518174, 1352222

347. efflux of Losartan-M2 into hepatic vein (MAR12764)
   Losartan-M2 [cytosol] <=> Losartan-M2 [extracellular]
   Evidence: PMID 9918907, 16029066, 9518174, 1352222

348. efflux of Losartan-M4 (glucuronide derivative) into hepatic vein (MAR12766)
   Losartan-M4 (glucuronide derivative) [cytosol] <=> Losartan-M4 (glucuronide derivative) [extracellular]
   Evidence: PMID 9918907, 16029066, 9518174, 1352222

349. efflux of Losartan-M5 into hepatic vein (MAR12768)
   Losartan-M5 [cytosol] <=> Losartan-M5 [extracellular]
   Evidence: PMID 9918907, 16029066, 9518174, 1352222

350. efflux of N-desmethyl-rosuvastatin into bile (MAR12793), EC 7.6.2.2
   ATP [cytosol] + H2O [cytosol] + N-desmethyl-rosuvastatin [cytosol] => ADP [cytosol] + H+ [cytosol] + Pi [cytosol] + N-desmethyl-rosuvastatin [extracellular]
   Genes: ABCG2
   Note: https://link.springer.com/chapter/10.1007/978-1-4419-0840-7_2

351. oxidation of nifepine to nitropyridine metabolite in hepatocytes (MAR12801)
   NADP+ + nifedipine => H+ + NADPH + Nitropyridine metabolite of nifedipine  (cytosol)
   Evidence: PMID 3203042, 12814972, 3609112

352. exit of nitropyridine metabolite of nifedipine into portal vein (MAR12799)
   Nitropyridine metabolite of nifedipine [cytosol] <=> Nitropyridine metabolite of nifedipine [extracellular]
   Evidence: PMID 3203042

353. NFDNPYitr (MAR12971)
   Nitropyridine metabolite of nifedipine [cytosol] <=> Nitropyridine metabolite of nifedipine [endoplasmic reticulum]

354. demethylation of nitropyridine metabolite of nifedipine in hepatocytes (MAR12796)
   SAH + Nitropyridine metabolite of nifedipine => SAM + acid metabolite of nifedipine  (endoplasmic reticulum)
   Evidence: PMID 3203042, 12814972, 3609112

355. oxidation of acid metabolite of nifedipine in hepatocytes (MAR12794), EC 1.14.13.-, 1.14.14.1
   H+ + NADPH + O2 + acid metabolite of nifedipine => H2O + NADP+ + hydroxy metabolite of nifedipine  (endoplasmic reticulum)
   Genes: CYP3A5 or CYP3A4
   Evidence: PMID 3203042, 12814972, 3609112

356. NFDOHitr (MAR12972)
   hydroxy metabolite of nifedipine [endoplasmic reticulum] <=> hydroxy metabolite of nifedipine [cytosol]

357. lactonization of hydroxy metabolite of nifedipine in hepatocytes (MAR12797)
   H+ + hydroxy metabolite of nifedipine <=> H2O + lactone form of nifedipine  (cytosol)
   Evidence: PMID 3203042, 12814972, 3609112

358. exit of lactone form of nifedipine into portal vein (MAR12798)
   lactone form of nifedipine [cytosol] <=> lactone form of nifedipine [extracellular]
   Evidence: PMID 3203042

359. exit of hydroxy metabolite of nifedipine into portal vein (MAR12800)
   hydroxy metabolite of nifedipine [cytosol] <=> hydroxy metabolite of nifedipine [extracellular]
   Evidence: PMID 3203042

360. NFDACitr (MAR12999)
   acid metabolite of nifedipine [endoplasmic reticulum] <=> acid metabolite of nifedipine [cytosol]

361. exit of acid metabolite of nifedipine into portal vein (MAR12795)
   acid metabolite of nifedipine [cytosol] <=> acid metabolite of nifedipine [extracellular]
   Evidence: PMID 3203042

362. efflux of pitavastatin-M3 into bile (MAR12816), EC 7.6.2.2
   ATP [cytosol] + H2O [cytosol] + pitavastatin-M3 [cytosol] => ADP [cytosol] + H+ [cytosol] + Pi [cytosol] + pitavastatin-M3 [extracellular]
   Genes: ABCG2
   Note: https://link.springer.com/chapter/10.1007/978-1-4419-0840-7_2

363. efflux of rosuvastatin-5S-lactone into bile (MAR12831), EC 7.6.2.2
   ATP [cytosol] + H2O [cytosol] + rosuvastatin-5S-lactone [cytosol] => ADP [cytosol] + H+ [cytosol] + Pi [cytosol] + rosuvastatin-5S-lactone [extracellular]
   Genes: ABCG2
   Note: https://link.springer.com/chapter/10.1007/978-1-4419-0840-7_2

364. conversion of lactone to open acid form of rosuvastatin (MAR12832), EC 3.1.1.81
   H2O + rosuvastatin-5S-lactone => H+ + rosuvastatin  (cytosol)
   Genes: PON3
   Evidence: PMID 14693307, 11256847, 22108655, 11950779, 15801541

365. efflux of thiomethyl-sulphoxide-acetaminophen-glucuronide into hepatic vein (MAR12872)
   ATP [cytosol] + H2O [cytosol] + thiomethyl-sulphoxide-acetaminophen-glucuronide [cytosol] => ADP [cytosol] + H+ [cytosol] + Pi [cytosol] + thiomethyl-sulphoxide-acetaminophen-glucuronide [extracellular]
   Evidence: PMID 1026559, 11215692

366. 3OHACMPitr (MAR12902)
   3-hydroxy-acetaminophen [cytosol] <=> 3-hydroxy-acetaminophen [endoplasmic reticulum]

367. AM1ACCSitr (MAR12929)
   AM1Ac (cyclosporine) [cytosol] <=> AM1Ac (cyclosporine) [endoplasmic reticulum]

368. AM1CGLCitr (MAR12933)
   AM1c-glucuronide (cyclosporine) [cytosol] <=> AM1c-glucuronide (cyclosporine) [endoplasmic reticulum]

369. EPOXTACitr (MAR12947)
   31-O-Desmethyl,19-Hydroxy,37, 39-Epoxy-tacrolimus [cytosol] <=> 31-O-Desmethyl,19-Hydroxy,37, 39-Epoxy-tacrolimus [endoplasmic reticulum]

370. FVSTETitr (MAR12950)
   des-isopropyl-dihydro-fluvastatin-tetranor [cytosol] <=> des-isopropyl-dihydro-fluvastatin-tetranor [endoplasmic reticulum]

371. glucuronidation of des-isopropyl-dihydro-fluvastatin-tetranor (MAR12721)
   UDP-glucuronate + des-isopropyl-dihydro-fluvastatin-tetranor => H+ + UDP + des-isopropyl-dihydro-fluvastatin-tetranor-glucuronide  (endoplasmic reticulum)
   Evidence: PMID 8104114

372. FVSTETGLUitr (MAR12951)
   des-isopropyl-dihydro-fluvastatin-tetranor-glucuronide [cytosol] <=> des-isopropyl-dihydro-fluvastatin-tetranor-glucuronide [endoplasmic reticulum]

373. GTACMPitr (MAR12954)
   glucuronide-thiomethyl-acetaminophen conjugate [cytosol] <=> glucuronide-thiomethyl-acetaminophen conjugate [endoplasmic reticulum]

374. TSACMGLUCitr (MAR12990)
   thiomethyl-sulphoxide-acetaminophen-glucuronide [cytosol] <=> thiomethyl-sulphoxide-acetaminophen-glucuronide [endoplasmic reticulum]

375. H2O2itr (MAR13002)
   H2O2 [endoplasmic reticulum] <=> H2O2 [cytosol]
   Genes: AQP11 or AQP8
   Evidence: PMID 31546170

376. UDPRIBc (MAR13003)
   H2O + NAD+ + UDP-glucuronate => CO2 + NADH + udp-ribose  (cytosol)

377. PAPSitr (MAR13005)
   PAPS [endoplasmic reticulum] <=> PAPS [cytosol]

378. sulphation of acetaminophen in hepatocytes (MAR12468), EC 2.8.2.1
   PAPS + acetaminophen/paracetamol => H+ + PAP + sulphate-conjugate-acetaminophen  (cytosol)
   Genes: SULT1A1
   Evidence: PMID 2088871, 11535246, 9194521, 11215692

379. efflux of acetaminophen-sulphate into hepatic vein (MAR12850)
   ATP [cytosol] + H2O [cytosol] + sulphate-conjugate-acetaminophen [cytosol] => ADP [cytosol] + H+ [cytosol] + Pi [cytosol] + sulphate-conjugate-acetaminophen [extracellular]
   Genes: ABCC3 or ABCC4
   Evidence: PMID 17640958

380. conjugation of cyclosporine with sulphate for excretion in hepatocytes (MAR12552)
   PAPS + cyclosporine => H+ + PAP + cyclosporine-sulphate  (cytosol)
   Evidence: PMID 8361996

381. efflux of cyclosporine-sulphate into bile (MAR12553)
   ATP [cytosol] + H2O [cytosol] + cyclosporine-sulphate [cytosol] => ADP [cytosol] + H+ [cytosol] + Pi [cytosol] + cyclosporine-sulphate [extracellular]
   Evidence: PMID 8361996, 8595701, 3276417, 1788988
   Note: https://link.springer.com/chapter/10.1007/978-1-4419-0840-7_2

382. efflux of cyclosporine-sulphate into hepatic vein (MAR12554)
   cyclosporine-sulphate [cytosol] <=> cyclosporine-sulphate [extracellular]
   Evidence: PMID 8361996, 8595701, 3276417, 1788988
   Note: https://link.springer.com/chapter/10.1007/978-1-4419-0840-7_2

383. sulphation of thiomethyl-acetaminophen conjugate in hepatocytes (MAR12848)
   PAPS + thiomethyl-conjugate-acetaminophen => H+ + PAP + sulphate-conjugate of thiomethyl-acetaminophen  (cytosol)
   Evidence: PMID 1026559

384. efflux of sulphate-thiomethyl-acetaminophen conjugate into hepatic vein (MAR12849)
   ATP [cytosol] + H2O [cytosol] + sulphate-conjugate of thiomethyl-acetaminophen [cytosol] => ADP [cytosol] + H+ [cytosol] + Pi [cytosol] + sulphate-conjugate of thiomethyl-acetaminophen [extracellular]
   Evidence: PMID 1026559, 11215692

385. sulphation of thiomethyl-sulphoxide-conjugate of acetaminophen in hepatocytes (MAR12874)
   PAPS + thiomethyl-sulphoxide-conjugate-acetaminophen => H+ + PAP + thiomethyl-sulphoxide-acetaminophen-sulphate  (cytosol)
   Evidence: PMID 1026559

386. efflux of thiomethyl-sulphoxide-acetaminophen-sulphate into hepatic vein (MAR12875)
   ATP [cytosol] + H2O [cytosol] + thiomethyl-sulphoxide-acetaminophen-sulphate [cytosol] => ADP [cytosol] + H+ [cytosol] + Pi [cytosol] + thiomethyl-sulphoxide-acetaminophen-sulphate [extracellular]
   Evidence: PMID 1026559, 11215692

387. oxidation of tacrolimus in hepatocytes (MAR12308), EC 1.14.13.-, 1.14.14.1
   H+ + NADPH + O2 + Tacrolimus => 12-HT or M-VI, 12-hydroxy tacrolimus + H2O + NADP+  (endoplasmic reticulum)
   Genes: CYP3A5 or CYP3A4
   Evidence: PMID 16501005, 12190331, 7536652, 1382896, 17965516

388. 12HTACRitr (MAR12876)
   12-HT or M-VI, 12-hydroxy tacrolimus [endoplasmic reticulum] <=> 12-HT or M-VI, 12-hydroxy tacrolimus [cytosol]

389. efflux of 12-hydroxy tacrolimus into intestinal lumen by ABC transporter (MAR12309)
   ATP [cytosol] + 12-HT or M-VI, 12-hydroxy tacrolimus [cytosol] + H2O [cytosol] => ADP [cytosol] + 12-HT or M-VI, 12-hydroxy tacrolimus [extracellular] + H+ [cytosol] + Pi [cytosol]
   Evidence: PMID 12190331

390. exit of 12-hydroxy tacrolimus into portal blood (MAR12310)
   12-HT or M-VI, 12-hydroxy tacrolimus [cytosol] <=> 12-HT or M-VI, 12-hydroxy tacrolimus [extracellular]
   Evidence: PMID 12676880, 8732283, 12676880

391. 13-O-desmethyl tacrolimus,... to 13,31-O-Didesmethyl-tacrolimus conversion (MAR12311)
   13-O-desmethyl tacrolimus, 13-DMT or M-I + H+ + SAH => 13,31-O-Didesmethyl-tacrolimus + SAM  (endoplasmic reticulum)
   Evidence: PMID 12190331, 7536652, 17965516

392. 13HTACRitr (MAR12877)
   13,31-O-Didesmethyl-tacrolimus [endoplasmic reticulum] <=> 13,31-O-Didesmethyl-tacrolimus [cytosol]

393. efflux of 13,31-O-Didesmethyl-tacrolimus into bile (MAR12313)
   ATP [cytosol] + 13,31-O-Didesmethyl-tacrolimus [cytosol] + H2O [cytosol] => ADP [cytosol] + 13,31-O-Didesmethyl-tacrolimus [extracellular] + H+ [cytosol] + Pi [cytosol]
   Evidence: PMID 10348790, 17965516, 12190331, 7534100

394. exit of 13,31-O-Didesmethyl-tacrolimus into hepatic vein (MAR12314)
   13,31-O-Didesmethyl-tacrolimus [cytosol] => 13,31-O-Didesmethyl-tacrolimus [extracellular]
   Evidence: PMID 10348790, 17965516, 12190331, 7534100

395. SAH to 13,31-O-Didesmethyl-tacrolimus conversion (MAR12312)
   H+ + SAH + 31-DMT or M-II, 31-O-desmethyl tacrolimus => 13,31-O-Didesmethyl-tacrolimus + SAM  (endoplasmic reticulum)
   Evidence: PMID 12190331, 7536652, 17965516

396. demthylation of tacrolimus to 13-O-desmethyl tacrolimus in hepatocytes (MAR12315)
   H+ + SAH + Tacrolimus => 13-O-desmethyl tacrolimus, 13-DMT or M-I + SAM  (endoplasmic reticulum)
   Evidence: PMID 16501005, 12190331, 7536652, 1382896

397. 13-O-desmethyl tacrolimus to 13,15-O-didesmethyl tacrolimus conversion (MAR12322)
   13-O-desmethyl tacrolimus, 13-DMT or M-I + H+ + SAH => 13,15-O-didesmethyl tacrolimus + SAM  (endoplasmic reticulum)
   Evidence: PMID 16501005, 12190331, 7536652, 1382896

398. 1513TACRitr (MAR12879)
   13,15-O-didesmethyl tacrolimus [endoplasmic reticulum] <=> 13,15-O-didesmethyl tacrolimus [cytosol]

399. 13,15-O-didesmethyl tacrolimus phosphorylation (MAR12323)
   ATP [cytosol] + 13,15-O-didesmethyl tacrolimus [cytosol] + H2O [cytosol] => ADP [cytosol] + 13,15-O-didesmethyl tacrolimus [extracellular] + H+ [cytosol] + Pi [cytosol]
   Evidence: PMID 12190331

400. exit of 13,15-O-didesmethyl tacrolimus into portal blood (MAR12324)
   13,15-O-didesmethyl tacrolimus [cytosol] <=> 13,15-O-didesmethyl tacrolimus [extracellular]
   Evidence: PMID 12676880, 8732283, 12676880

401. 13DMTitr (MAR13007)
   13-O-desmethyl tacrolimus, 13-DMT or M-I [endoplasmic reticulum] <=> 13-O-desmethyl tacrolimus, 13-DMT or M-I [cytosol]

402. efflux of 13-O-desmethyl tacrolimus into intestinal lumen by ABC transporter (MAR12316)
   ATP [cytosol] + 13-O-desmethyl tacrolimus, 13-DMT or M-I [cytosol] + H2O [cytosol] => ADP [cytosol] + 13-O-desmethyl tacrolimus, 13-DMT or M-I [extracellular] + H+ [cytosol] + Pi [cytosol]
   Evidence: PMID 12190331

403. exit of 13-O-desmethyl tacrolimus into portal blood (MAR12317)
   13-O-desmethyl tacrolimus, 13-DMT or M-I [cytosol] <=> 13-O-desmethyl tacrolimus, 13-DMT or M-I [extracellular]
   Evidence: PMID 12676880, 8732283, 12676880

404. oxidation of 4-OH-midazolam to 1,4-Dihydroxy-midazolam in hepatocytes (MAR12318), EC 1.14.13.-, 1.14.14.1
   H+ + NADPH + O2 + 4-OH-midazolam => 1,4-Dihydroxy-midazolam + H2O + NADP+  (endoplasmic reticulum)
   Genes: CYP3A5 or CYP3A4
   Evidence: PMID 8689807, 3196361, 8185679, 18256203, 17635335

405. 14HMDZitr (MAR12878)
   1,4-Dihydroxy-midazolam [endoplasmic reticulum] <=> 1,4-Dihydroxy-midazolam [cytosol]

406. efflux of 1,4-Dihydroxy-midazolam into hepatic vein (MAR12320)
   1,4-Dihydroxy-midazolam [cytosol] <=> 1,4-Dihydroxy-midazolam [extracellular]
   Evidence: PMID 18256203, 7199324

407. oxidation of 1-OH-midazolam to 1,4-Dihydroxy-midazolam in hepatocytes (MAR12319), EC 1.14.13.-, 1.14.14.1
   1'-OH-midazolam + H+ + NADPH + O2 => 1,4-Dihydroxy-midazolam + H2O + NADP+  (endoplasmic reticulum)
   Genes: CYP3A5 or CYP3A4
   Evidence: PMID 8689807, 3196361, 8185679, 18256203, 17635335

408. 15-DMT or M-III to 13,15-O-didesmethyl tacrolimus conversion (MAR12321)
   15-DMT or M-III, 15-O-desmethyl tacrolimus + H+ + SAH => 13,15-O-didesmethyl tacrolimus + SAM  (endoplasmic reticulum)
   Evidence: PMID 12190331, 7536652, 17965516

409. 15-DMT or M-III,... to 15,31-O-Didesmethyl-tacrolimus conversion (MAR12325)
   15-DMT or M-III, 15-O-desmethyl tacrolimus + H+ + SAH => 15,31-O-Didesmethyl-tacrolimus + SAM  (endoplasmic reticulum)
   Evidence: PMID 12190331, 7536652, 17965516

410. 1531TACRitr (MAR12880)
   15,31-O-Didesmethyl-tacrolimus [endoplasmic reticulum] <=> 15,31-O-Didesmethyl-tacrolimus [cytosol]

411. efflux of 15, 31-O-Didesmethyl-tacrolimus into bile (MAR12326)
   ATP [cytosol] + 15,31-O-Didesmethyl-tacrolimus [cytosol] + H2O [cytosol] => ADP [cytosol] + 15,31-O-Didesmethyl-tacrolimus [extracellular] + H+ [cytosol] + Pi [cytosol]
   Evidence: PMID 10348790, 17965516, 12190331, 7534100

412. exit of 15, 31-O-Didesmethyl-tacrolimus into hepatic vein (MAR12327)
   15,31-O-Didesmethyl-tacrolimus [cytosol] => 15,31-O-Didesmethyl-tacrolimus [extracellular]
   Evidence: PMID 10348790, 17965516, 12190331, 7534100

413. SAH to 15,31-O-Didesmethyl-tacrolimus conversion (MAR12328)
   H+ + SAH + 31-DMT or M-II, 31-O-desmethyl tacrolimus => 15,31-O-Didesmethyl-tacrolimus + SAM  (endoplasmic reticulum)
   Evidence: PMID 12190331, 7536652, 17965516

414. demethylation of tacrolimus to 15-O-desmethyl tacrolimus in hepatocytes (MAR12329)
   H+ + SAH + Tacrolimus => 15-DMT or M-III, 15-O-desmethyl tacrolimus + SAM  (endoplasmic reticulum)
   Evidence: PMID 16501005, 12190331, 7536652, 1382896

415. 15DMTitr (MAR13008)
   15-DMT or M-III, 15-O-desmethyl tacrolimus [endoplasmic reticulum] <=> 15-DMT or M-III, 15-O-desmethyl tacrolimus [cytosol]

416. efflux of 15-O-desmethyl tacrolimus into intestinal lumen by ABC transporter (MAR12330)
   ATP [cytosol] + 15-DMT or M-III, 15-O-desmethyl tacrolimus [cytosol] + H2O [cytosol] => ADP [cytosol] + 15-DMT or M-III, 15-O-desmethyl tacrolimus [extracellular] + H+ [cytosol] + Pi [cytosol]
   Evidence: PMID 12190331

417. exit of 15-O-desmethyl tacrolimus into portal blood (MAR12331)
   15-DMT or M-III, 15-O-desmethyl tacrolimus [cytosol] <=> 15-DMT or M-III, 15-O-desmethyl tacrolimus [extracellular]
   Evidence: PMID 12676880, 8732283, 12676880

418. glucuronidation of 1-OH-midazolam in enterocytes (MAR12335), EC 2.4.1.17
   1'-OH-midazolam + UDP-glucuronate => 1'-OH-midazolam-glucuronide + H+ + UDP  (endoplasmic reticulum)
   Genes: UGT2B4 or UGT2B7 or UGT1A4
   Evidence: PMID 17998299

419. oxidation of midazolam to 1-OH-midazolam in hepatocytes (MAR12337), EC 1.14.13.-, 1.14.14.1
   H+ + NADPH + O2 + Midazolam => 1'-OH-midazolam + H2O + NADP+  (endoplasmic reticulum)
   Genes: CYP3A5 or CYP3A4
   Evidence: PMID 8689807, 3196361, 8185679, 18256203, 17635335

420. 1OHMDZitr (MAR12997)
   1'-OH-midazolam [endoplasmic reticulum] <=> 1'-OH-midazolam [cytosol]

421. efflux of 1-OH-midazolam into portal blood (MAR12338)
   1'-OH-midazolam [cytosol] <=> 1'-OH-midazolam [extracellular]
   Evidence: PMID 17498391

422. demethylation of tacrolimus to 31-O-desmethyl tacrolimus in hepatocytes (MAR12357)
   H+ + SAH + Tacrolimus => SAM + 31-DMT or M-II, 31-O-desmethyl tacrolimus  (endoplasmic reticulum)
   Evidence: PMID 16501005, 12190331, 7536652, 1382896

423. 31DMTitr (MAR13011)
   31-DMT or M-II, 31-O-desmethyl tacrolimus [endoplasmic reticulum] <=> 31-DMT or M-II, 31-O-desmethyl tacrolimus [cytosol]

424. efflux of 31-O-desmethyl tacrolimus into intestinal lumen by ABC transporter (MAR12358)
   ATP [cytosol] + H2O [cytosol] + 31-DMT or M-II, 31-O-desmethyl tacrolimus [cytosol] => ADP [cytosol] + H+ [cytosol] + Pi [cytosol] + 31-DMT or M-II, 31-O-desmethyl tacrolimus [extracellular]
   Evidence: PMID 12190331

425. exit of 31-O-desmethyl tacrolimus into portal blood (MAR12359)
   31-DMT or M-II, 31-O-desmethyl tacrolimus [cytosol] <=> 31-DMT or M-II, 31-O-desmethyl tacrolimus [extracellular]
   Evidence: PMID 12676880, 8732283, 12676880

426. conversion of 3-hydroxy-lovastatin lactone to acid form (MAR12369), EC 3.1.1.2
   H2O + 3''-hydroxy-lovastatin lactone form => H+ + 3''-hydroxy-lovastatin acid form  (cytosol)
   Genes: PON3
   Evidence: PMID 1929403

427. release of 3-hydroxy-lovastatin acid form into bile (MAR12370)
   ATP [cytosol] + H2O [cytosol] + 3''-hydroxy-lovastatin acid form [cytosol] => ADP [cytosol] + H+ [cytosol] + Pi [cytosol] + 3''-hydroxy-lovastatin acid form [extracellular]
   Evidence: PMID 1929403

428. oxidation of acetaminophen to 3-OH-acetaminophen in hepatocytes (MAR12387), EC 1.14.13.-
   H+ + NADPH + O2 + acetaminophen/paracetamol => H2O + NADP+ + 3-hydroxy-acetaminophen  (endoplasmic reticulum)
   Genes: CYP2E1 or CYP2A6
   Evidence: PMID 27147854, 11095574